One subsystem of SRR9206395.asm1 (Gibbons-Lab/2021_microbiome_course_data), a genome-scale metabolic model of an organism or community that the file does not name: 28 reactions and 19 genes.
The model file names no subsystems; reactions are grouped by the subsystem or pathway that their identifiers have in BiGG, VMH, KEGG or MetaCyc, so a group may be only a fragment of its pathway.

reaction | equation | compartment | EC | gene rule | PMID
4-aminobutyrate transaminase | 4-Aminobutanoate + 2-Oxoglutarate => L-Glutamate + Succinic semialdehyde | cytosol | 2.6.1.19 | k141_25_278 | -
Acetylornithine transaminase | N2-Acetyl-L-ornithine + 2-Oxoglutarate <=> N-Acetyl-L-glutamate 5-semialdehyde + L-Glutamate | cytosol | 2.6.1.11 | k141_25_278 | -
N-acetyl-g-glutamyl-phosphate reductase | N-Acetyl-L-glutamate 5-semialdehyde + Nicotinamide adenine dinucleotide phosphate + Phosphate <=> N-Acetyl-L-glutamyl 5-phosphate + H+ + Nicotinamide adenine dinucleotide phosphate - reduced | cytosol | 1.2.1.38 | k141_25_277 | -
N-acetylornithine deacetylase | N-Acetyl-L-glutamate 5-semialdehyde + H2O => Acetate + L-Glutamate 5-semialdehyde | cytosol | - | k141_25_415 | -
L-glutamate 5-semialdehyde dehydratase (spontaneous) | L-Glutamate 5-semialdehyde => 1-Pyrroline-5-carboxylate + H2O + H+ | cytosol | - | none (spontaneous) | -
Pyrroline-5-carboxylate reductase | 1-Pyrroline-5-carboxylate + 2 H+ + Nicotinamide adenine dinucleotide phosphate - reduced => Nicotinamide adenine dinucleotide phosphate + L-Proline | cytosol | 1.5.1.2 | k141_25_279 | -
Pyrroline-5-carboxylate reductase(nadh) | 1-Pyrroline-5-carboxylate + 2 H+ + Nicotinamide adenine dinucleotide - reduced => Nicotinamide adenine dinucleotide + L-Proline | cytosol | 1.5.1.2, 1.5.99.8 | k141_25_279 | -
Ornithine transaminase | 2-Oxoglutarate + Ornithine <=> L-Glutamate 5-semialdehyde + L-Glutamate | cytosol | 2.6.1.13 | k141_25_278 | -
Glutamate 5-kinase | ATP + L-Glutamate => ADP + L-Glutamate 5-phosphate | cytosol | 2.7.2.11 | k141_25_298 or k141_25_299 | -
Glutamate-5-semialdehyde dehydrogenase | L-Glutamate 5-phosphate + H+ + Nicotinamide adenine dinucleotide phosphate - reduced => L-Glutamate 5-semialdehyde + Nicotinamide adenine dinucleotide phosphate + Phosphate | cytosol | 1.2.1.41 | k141_25_299 | -
Glutamate 5 semialdehyde dehydrogenase | L-Glutamate 5-phosphate + H+ + Nicotinamide adenine dinucleotide - reduced => L-Glutamate 5-semialdehyde + Nicotinamide adenine dinucleotide + Phosphate | cytosol | 1.2.1.41 | k141_25_299 | -
Acetylglutamate kinase | N-Acetyl-L-glutamate + ATP => N-Acetyl-L-glutamyl 5-phosphate + ADP | cytosol | 2.7.2.8 | k141_17_101 | -
Acetylornithine deacetylase | N2-Acetyl-L-ornithine + H2O => Acetate + Ornithine | cytosol | 3.5.1.14, 3.5.1.16 | k141_25_415 | -
Ornithine carbamoyltransferase | Carbamoyl phosphate + Ornithine <=> L-Citrulline + H+ + Phosphate | cytosol | 2.1.3.3 | k141_25_302 | -
Argininosuccinate synthase | L-Aspartate + ATP + L-Citrulline => AMP + N(omega)-(L-Arginino)succinate + H+ + Diphosphate | cytosol | 6.3.4.5 | k141_25_276 or k141_25_285 | -
Argininosuccinate lyase | N(omega)-(L-Arginino)succinate <=> L-Arginine + Fumarate | cytosol | 4.3.2.1 | k141_25_285 | -
Arginine decarboxylase | L-Arginine + H+ => Agmatine + CO2 | cytosol | 4.1.1.19 | k141_17_102 | -
L Arginine pyruvate transaminase | L-Arginine + Pyruvate <=> 2-Oxoarginine + L-Alanine | cytosol | 2.6.1.84 | k141_25_217 | -
Aminopeptidase (pro-gly) | H2O + L-Prolinylglycine => Glycine + L-Proline | cytosol | - | k141_25_45 or k141_34_286 | -
Arginine decarboxylase | L-Arginine + H+ => Agmatine + CO2 | periplasm | 4.1.1.19 | k141_17_102 | -
Carbamoyl-phosphate synthase (glutamine-hydrolysing) | 2 ATP + L-Glutamine + H2O + Bicarbonate => 2 ADP + Carbamoyl phosphate + L-Glutamate + 2 H+ + Phosphate | cytosol | 6.3.5.5 | k141_24_66 or k141_24_67 or k141_57_18 or (k141_24_66 and k141_24_67) or (k141_24_67 and k141_57_18) | -
L hydroxyproline reductase  NADP | L 1 Pyrroline 3 hydroxy 5 carboxylate + 2 H+ + Nicotinamide adenine dinucleotide phosphate - reduced <=> Trans 4 Hydroxy L proline + Nicotinamide adenine dinucleotide phosphate | cytosol | 1.5.1.12, 1.5.1.2 | - | -
5-methylthioribose kinase | 5-Methylthio-D-ribose + ATP => 5-Methylthio-5-deoxy-D-ribose 1-phosphate + ADP + H+ | cytosol | 2.7.1.100 | - | -
5-methylthioribose-1-phosphate isomerase | 5-Methylthio-5-deoxy-D-ribose 1-phosphate <=> 5-Methylthio-5-deoxy-D-ribulose 1-phosphate | cytosol | 5.3.1.23 | - | -
5-Methylthio-5-deoxy-D-ribulose 1-phosphate dehydratase | 5-Methylthio-5-deoxy-D-ribulose 1-phosphate => 2,3-diketo-5-methylthio-1-phosphopentane + H2O | cytosol | 4.2.1.109 | - | -
L-1-pyrroline-3-hydroxy-5-carboxylate dehydrogenase | L 1 Pyrroline 3 hydroxy 5 carboxylate + 2 H2O + Nicotinamide adenine dinucleotide => L erythro 4 Hydroxyglutamate + H+ + Nicotinamide adenine dinucleotide - reduced | cytosol | 1.2.1.88, 1.5.1.12 | - | -
L erythro 4 Hydroxyglutamate2 oxoglutarate aminotransferase | 2-Oxoglutarate + L erythro 4 Hydroxyglutamate => 4 Hydroxy 2 oxoglutarate + L-Glutamate | cytosol | 2.6.1.23 | k141_25_217 or k141_53_55 | -
Putrescine Transaminase | 2-Oxoglutarate + Putrescine => 4-Aminobutanal + L-Glutamate | cytosol | 2.6.1.29, 2.6.1.82 | k141_53_69 | -

Genes: k141_25_278, k141_17_101, k141_25_415, k141_25_277, k141_25_45, k141_34_286, k141_17_102, k141_25_285, k141_25_276, k141_25_217, k141_24_66, k141_24_67, k141_57_18, k141_53_55, k141_25_299, k141_25_298, k141_25_302, k141_25_279, k141_53_69

Subsystem: Arginine and proline metabolism